One subsystem of Gut microbiome atlas model msp_0143, a genome-scale metabolic model of Parabacteroides sp. CAG:409 (metagenomic species pangenome msp_0143): 9 reactions.
The model file names no subsystems; reactions are grouped by the subsystem or pathway that their identifiers have in BiGG, VMH, KEGG or MetaCyc, so a group may be only a fragment of its pathway.

1. Acetyl-CoA:acetyl-CoA C-acetyltransferase, EC 2.3.1.16, 2.3.1.9
   CoA + Acetoacetyl-CoA => 2 Acetyl-CoA  (cytosol)

2. Butanoyl-CoA:oxygen 2-oxidoreductase, EC 1.3.3.6, 1.3.99.2, 1.3.99.3, 1.3.99.-
   Crotonyl-CoA + FADH2 => FAD + Butyryl-CoA  (cytosol)

3. Palmitoyl-CoA:oxygen 2-oxidoreductase, EC 1.3.3.6, 1.3.99.3, 1.3.99.13, 1.3.99.-
   FADH2 + (2E)-Hexadecenoyl-CoA => FAD + Palmitoyl-CoA  (cytosol)

4. Octanoyl-CoA:oxygen 2-oxidoreductase, EC 1.3.3.6, 1.3.99.3, 1.3.99.13, 1.3.99.-
   FADH2 + (2E)-Octenoyl-CoA => FAD + Octanoyl-CoA  (cytosol)

5. Lauroyl-CoA:(acceptor) 2,3-oxidoreductase, EC 1.3.3.6, 1.3.99.3, 1.3.99.13, 1.3.99.-
   FADH2 + (2E)-Dodecenoyl-CoA => FAD + Lauroyl-CoA  (cytosol)

6. Tetradecanoyl-CoA:(acceptor) 2,3-oxidoreductase, EC 1.3.3.6, 1.3.99.3, 1.3.99.13, 1.3.99.-
   FADH2 + (2E)-Tetradecenoyl-CoA => FAD + Myristoyl-CoA  (cytosol)

7. Hexanoyl-CoA:(acceptor) 2,3-oxidoreductase, EC 1.3.3.6, 1.3.99.2, 1.3.99.3, 1.3.99.13, 1.3.99.-
   FADH2 + (2E)-Hexenoyl-CoA => FAD + Hexanoyl-CoA  (cytosol)

8. Decanoyl-CoA:(acceptor) 2,3-oxidoreductase, EC 1.3.3.6, 1.3.99.3, 1.3.99.13, 1.3.99.-
   FADH2 + (2E)-Decenoyl-CoA => FAD + Decanoyl-CoA  (cytosol)

9. Rubredoxin:NAD+ oxidoreductase, EC 1.18.1.1, 1.18.1.4
   NAD + Reduced rubredoxin <=> NADH + H+ + Oxidized rubredoxin  (cytosol)

Subsystem: Fatty Acid Degradation